Oxidative Phosphorylation in Escherichia coli (genome 562.63820)
Subsystem of BiGGr 562_63820, a genome-scale metabolic model of Escherichia coli (genome 562.63820). It holds 49 reactions and 94 genes.
The model file names no subsystems; reactions are grouped by the subsystem or pathway that their identifiers have in BiGG, VMH, KEGG or MetaCyc, so a group may be only a fragment of its pathway.

reaction | equation | compartment | EC | gene rule | PMID
G3PD5: glycerol-3-phosphate dehydrogenase (ubiquinone-8) | sn-glycerol 3-phosphate(2-) + ubiquinone-8 -> glycerone phosphate(2-) + ubiquinol-8 | cytosol | - | (NKCNECJK_01590 and NKCNECJK_01591 and NKCNECJK_01592) or NKCNECJK_00322 | -
CRNBTCT: gamma-butyrobetainyl-CoA: carnitine CoA transferase | gamma-butyrobetainyl-CoA(3-) + (R)-carnitine <-> (R)-carnitinyl-CoA(3-) + 4-(trimethylammonio)butanoate | cytosol | 2.8.3.21 | NKCNECJK_03863 | -
CRNCBCT: crotonobetainyl-CoA: carnitine CoA transferase | (R)-carnitine + (E)-4-(trimethylammonio)but-2-enoyl-CoA(3-) <-> (R)-carnitinyl-CoA(3-) + (E)-4-(trimethylammonio)but-2-enoate | cytosol | 2.8.3.21 | NKCNECJK_03863 | -
CRNCDH: Carnityl-CoA dehydratse | (R)-carnitinyl-CoA(3-) <-> (E)-4-(trimethylammonio)but-2-enoyl-CoA(3-) + H2O | cytosol | 4.2.1.149 | NKCNECJK_03865 | -
CRNCAR: carnitine-CoA racemase | (R)-carnitinyl-CoA(3-) <-> (S)-carnitinyl-CoA(3-) | cytosol | 5.1.1 | NKCNECJK_03865 | -
CTBTCAL2: Crotonobetaine-CoA Ligase | ATP(4-) + coenzyme A(4-) + (E)-4-(trimethylammonio)but-2-enoate -> ADP(3-) + (E)-4-(trimethylammonio)but-2-enoyl-CoA(3-) + phosphate | cytosol | - | NKCNECJK_03864 | -
ATPS4rpp: ATP synthase (four protons for one ATP) (periplasm) | ADP(3-) [cytosol] + 4 hydron [periplasm] + phosphate [cytosol] <-> ATP(4-) [cytosol] + H2O [cytosol] + 3 hydron [cytosol] | several | 3.6.3.14 | (NKCNECJK_04651 and NKCNECJK_04659 and NKCNECJK_04657 and NKCNECJK_04655 and NKCNECJK_04656 and NKCNECJK_04658 and NKCNECJK_04652 and NKCNECJK_04654 and NKCNECJK_04653) or (NKCNECJK_04659 and NKCNECJK_04657 and NKCNECJK_04655 and NKCNECJK_04656 and NKCNECJK_04658 and NKCNECJK_04652 and NKCNECJK_04654 and NKCNECJK_04653) | -
PPK2: polyphosphate kinase | ATP(4-) + diphosphate(3-) -> ADP(3-) + triphosphate(4-) | cytosol | - | NKCNECJK_01355 | -
PPK: polyphosphate kinase | ATP(4-) + phosphate -> ADP(3-) + diphosphate(3-) | cytosol | - | NKCNECJK_01355 | -
CRNDCAL2: D-Carnitine-CoA Ligase | ATP(4-) + coenzyme A(4-) + (S)-carnitine -> ADP(3-) + (S)-carnitinyl-CoA(3-) + phosphate | cytosol | - | NKCNECJK_03864 | -
CRNCAL2: Carnitine-CoA Ligase | ATP(4-) + coenzyme A(4-) + (R)-carnitine -> ADP(3-) + (R)-carnitinyl-CoA(3-) + phosphate | cytosol | - | NKCNECJK_03862 | -
NADH9: NADH dehydrogenase (demethylmenaquinone-8 & 0 protons) | 2-demethylmenaquinone-8 + hydron + NADH(2-) -> 2-demethylmenaquinol-8 + NAD(1-) | cytosol | - | NKCNECJK_02828 or NKCNECJK_02929 or NKCNECJK_03855 or NKCNECJK_04672 | -
TMAOR2: Trimethylamine N-oxide reductase (demethylmenaquinol 8) | 2-demethylmenaquinol-8 + hydron + trimethylamine N-oxide -> 2-demethylmenaquinone-8 + H2O + trimethylammonium | cytosol | - | NKCNECJK_03029 and NKCNECJK_03028 and NKCNECJK_03030 | -
G3PD7: glycerol-3-phosphate dehydrogenase (demethylmenaquinone-8) | 2-demethylmenaquinone-8 + sn-glycerol 3-phosphate(2-) -> 2-demethylmenaquinol-8 + glycerone phosphate(2-) | cytosol | 1.1.99.5 | NKCNECJK_01590 and NKCNECJK_01591 and NKCNECJK_01592 | -
DMSOR2: Dimethyl sulfoxide reductase (Demethylmenaquinol 8) | 2-demethylmenaquinol-8 + dimethyl sulfoxide -> 2-demethylmenaquinone-8 + dimethyl sulfide + H2O | cytosol | - | NKCNECJK_03029 and NKCNECJK_03028 and NKCNECJK_03030 | -
NADPHQR4: NADPH Quinone Reductase (2-Demethylmenaquinone-8) | 2-demethylmenaquinone-8 + hydron + NADPH(4-) -> 2-demethylmenaquinol-8 + NADP(3-) | cytosol | - | NKCNECJK_00691 | -
TMAOR2pp: Trimethylamine N-oxide reductase (demethylmenaquinol 8) (periplasm) | 2-demethylmenaquinol-8 [cytosol] + hydron [periplasm] + trimethylamine N-oxide [periplasm] -> 2-demethylmenaquinone-8 [cytosol] + H2O [periplasm] + trimethylammonium [periplasm] | several | - | (NKCNECJK_02936 and NKCNECJK_02937) or (NKCNECJK_02042 and NKCNECJK_02041) | -
HYD3pp: Hydrogenase (Demethylmenaquinone-8: 2 protons) (periplasm) | 2-demethylmenaquinone-8 [cytosol] + dihydrogen [cytosol] + 2 hydron [cytosol] -> 2-demethylmenaquinol-8 [cytosol] + 2 hydron [periplasm] | several | 1.18.99.1 | (NKCNECJK_02952 and NKCNECJK_02951 and NKCNECJK_02953) or (NKCNECJK_00719 and NKCNECJK_00716 and NKCNECJK_00717 and NKCNECJK_00718) | -
DMSOR2pp: Dimethyl sulfoxide reductase (Demethylmenaquinol 8) (periplasm) | 2-demethylmenaquinol-8 [cytosol] + dimethyl sulfoxide [periplasm] -> 2-demethylmenaquinone-8 [cytosol] + dimethyl sulfide [periplasm] + H2O [periplasm] | several | - | NKCNECJK_02042 and NKCNECJK_02041 | -
NADH18pp: NADH dehydrogenase (demethylmenaquinone-8 & 3 protons) (periplasm) | 2-demethylmenaquinone-8 [cytosol] + 4 hydron [cytosol] + NADH(2-) [cytosol] -> 2-demethylmenaquinol-8 [cytosol] + 3 hydron [periplasm] + NAD(1-) [cytosol] | several | 1.6.5.3 | NKCNECJK_01556 and NKCNECJK_01558 and NKCNECJK_01551 and NKCNECJK_01553 and NKCNECJK_01557 and NKCNECJK_01547 and NKCNECJK_01559 and NKCNECJK_01548 and NKCNECJK_01552 and NKCNECJK_01554 and NKCNECJK_01549 and NKCNECJK_01555 and NKCNECJK_01550 | -
THD2pp: NAD(P) transhydrogenase (periplasm) | 2 hydron [periplasm] + NADH(2-) [cytosol] + NADP(3-) [cytosol] -> 2 hydron [cytosol] + NAD(1-) [cytosol] + NADPH(4-) [cytosol] | several | 1.6.1.1 | NKCNECJK_02330 and NKCNECJK_02329 | -
NADH10: NADH dehydrogenase (menaquinone-8 & 0 protons) | hydron + menaquinone-8 + NADH(2-) -> menaquinol-8 + NAD(1-) | cytosol | - | NKCNECJK_02828 or NKCNECJK_04672 or NKCNECJK_03855 or NKCNECJK_02929 | -
DMSOR1: Dimethyl sulfoxide reductase (Menaquinol 8) | dimethyl sulfoxide + menaquinol-8 -> dimethyl sulfide + H2O + menaquinone-8 | cytosol | - | (NKCNECJK_02343 and NKCNECJK_02342 and NKCNECJK_02344 and NKCNECJK_02345) or (NKCNECJK_03029 and NKCNECJK_03028 and NKCNECJK_03030) | -
G3PD6: glycerol-3-phosphate dehydrogenase (menaquinone-8) | sn-glycerol 3-phosphate(2-) + menaquinone-8 -> glycerone phosphate(2-) + menaquinol-8 | cytosol | - | NKCNECJK_01590 and NKCNECJK_01591 and NKCNECJK_01592 | -
TMAOR1: Trimethylamine N-oxide reductase (menaquinol 8) | hydron + menaquinol-8 + trimethylamine N-oxide -> H2O + menaquinone-8 + trimethylammonium | cytosol | - | (NKCNECJK_03029 and NKCNECJK_03028 and NKCNECJK_03030) or (NKCNECJK_02343 and NKCNECJK_02342 and NKCNECJK_02344 and NKCNECJK_02345) | -
HYD2pp: Hydrogenase (menaquinone8: 2 protons) (periplasm) | dihydrogen [cytosol] + 2 hydron [cytosol] + menaquinone-8 [cytosol] -> 2 hydron [periplasm] + menaquinol-8 [cytosol] | several | - | (NKCNECJK_02952 and NKCNECJK_02951 and NKCNECJK_02953) or (NKCNECJK_00719 and NKCNECJK_00716 and NKCNECJK_00717 and NKCNECJK_00718) | -
TMAOR1pp: Trimethylamine N-oxide reductase (menaquinol 8) (periplasm) | hydron [periplasm] + menaquinol-8 [cytosol] + trimethylamine N-oxide [periplasm] -> H2O [periplasm] + menaquinone-8 [cytosol] + trimethylammonium [periplasm] | several | - | (NKCNECJK_02936 and NKCNECJK_02937) or (NKCNECJK_02042 and NKCNECJK_02041) | -
L_LACD3: L-Lactate dehydrogenase (menaquinone) | (S)-lactate + menaquinone-8 -> menaquinol-8 + pyruvate | cytosol | 1.1.2.3 | (NKCNECJK_03599 and NKCNECJK_03597 and NKCNECJK_03598) or NKCNECJK_00115 | -
DMSOR1pp: Dimethyl sulfoxide reductase (Menaquinol 8) (periplasm) | dimethyl sulfoxide [periplasm] + menaquinol-8 [cytosol] -> dimethyl sulfide [periplasm] + H2O [periplasm] + menaquinone-8 [cytosol] | several | - | NKCNECJK_02042 and NKCNECJK_02041 | -
NADPHQR3: NADPH Quinone Reductase (Menaquinone-8) | hydron + menaquinone-8 + NADPH(4-) -> menaquinol-8 + NADP(3-) | cytosol | - | NKCNECJK_00691 | -
CYTBD2pp: cytochrome oxidase bd (menaquinol-8: 2 protons) (periplasm) | 2 hydron [cytosol] + menaquinol-8 [cytosol] + 0.5 dioxygen [cytosol] -> H2O [cytosol] + 2 hydron [periplasm] + menaquinone-8 [cytosol] | several | - | NKCNECJK_02947 and NKCNECJK_02946 | -
NADH17pp: NADH dehydrogenase (menaquinone-8 & 3 protons) (periplasm) | 4 hydron [cytosol] + menaquinone-8 [cytosol] + NADH(2-) [cytosol] -> 3 hydron [periplasm] + menaquinol-8 [cytosol] + NAD(1-) [cytosol] | several | 1.6.5.3 | NKCNECJK_01556 and NKCNECJK_01558 and NKCNECJK_01551 and NKCNECJK_01553 and NKCNECJK_01557 and NKCNECJK_01547 and NKCNECJK_01559 and NKCNECJK_01548 and NKCNECJK_01552 and NKCNECJK_01554 and NKCNECJK_01549 and NKCNECJK_01555 and NKCNECJK_01550 | -
QMO3: quinol monooxygenase (menaquinol 8) | menaquinol-8 + 2 dioxygen -> 2 hydron + menaquinone-8 + 2 superoxide | cytosol | - | NKCNECJK_00690 | -
NTRIR2x: nitrite Reductase (NADH) | 5 hydron + 3 NADH(2-) + nitrite -> 2 H2O + 3 NAD(1-) + ammonium | cytosol | 1.7.1.15, 1.7.1.4 | NKCNECJK_00378 and NKCNECJK_00379 | -
NADTRHD: NAD transhydrogenase | NAD(1-) + NADPH(4-) -> NADH(2-) + NADP(3-) | cytosol | 1.6.1.1, 1.6.1.2, 1.6.1.3 | NKCNECJK_04399 | -
NADH5: NADH dehydrogenase (ubiquinone-8 ) | hydron + NADH(2-) + ubiquinone-8 -> NAD(1-) + ubiquinol-8 | cytosol | - | NKCNECJK_02828 or NKCNECJK_03855 or NKCNECJK_04672 or NKCNECJK_02929 | -
NADH16pp: NADH dehydrogenase (ubiquinone-8 & 3 protons) (periplasm) | 4 hydron [cytosol] + NADH(2-) [cytosol] + ubiquinone-8 [cytosol] -> 3 hydron [periplasm] + NAD(1-) [cytosol] + ubiquinol-8 [cytosol] | several | 1.6.5.3 | NKCNECJK_00950 | -
CYTBDpp: cytochrome oxidase bd (ubiquinol-8: 2 protons) (periplasm) | 2 hydron [cytosol] + 0.5 dioxygen [cytosol] + ubiquinol-8 [cytosol] -> H2O [cytosol] + 2 hydron [periplasm] + ubiquinone-8 [cytosol] | several | - | (NKCNECJK_02947 and NKCNECJK_02946) or (NKCNECJK_03199 and NKCNECJK_03200 and NKCNECJK_03198) | -
NADPHQR2: NADPH Quinone Reductase (Ubiquinone-8) | hydron + NADPH(4-) + ubiquinone-8 -> NADP(3-) + ubiquinol-8 | cytosol | - | NKCNECJK_00691 | -
HYD1pp: hydrogenase (ubiquinone-8: 2 protons) (periplasm) | dihydrogen [cytosol] + 2 hydron [cytosol] + ubiquinone-8 [cytosol] -> 2 hydron [periplasm] + ubiquinol-8 [cytosol] | several | - | (NKCNECJK_02952 and NKCNECJK_02951 and NKCNECJK_02953) or (NKCNECJK_00719 and NKCNECJK_00716 and NKCNECJK_00717 and NKCNECJK_00718) or (NKCNECJK_01161 and NKCNECJK_01160 and NKCNECJK_01159 and NKCNECJK_01163 and NKCNECJK_01162 and NKCNECJK_01164) | -
CYTBO3_4pp: cytochrome oxidase bo3 (ubiquinol-8: 4 protons) (periplasm) | 4 hydron [cytosol] + 0.5 dioxygen [cytosol] + ubiquinol-8 [cytosol] -> H2O [cytosol] + 4 hydron [periplasm] + ubiquinone-8 [cytosol] | several | - | NKCNECJK_03474 and NKCNECJK_03475 and NKCNECJK_03477 and NKCNECJK_03476 | -
FDH4pp: formate dehydrogenase (quinone-8) (periplasm) | formate [periplasm] + 2 hydron [cytosol] + ubiquinone-8 [cytosol] -> CO2 [periplasm] + hydron [periplasm] + ubiquinol-8 [cytosol] | several | - | (NKCNECJK_04490 and NKCNECJK_04488 and NKCNECJK_04491) or (NKCNECJK_02442 and NKCNECJK_02439 and NKCNECJK_02440) | -
FDH5pp: Formate Dehydrogenase (menaquinone-8) (periplasm) | formate [periplasm] + 2 hydron [cytosol] + menaquinone-8 [cytosol] -> CO2 [periplasm] + hydron [periplasm] + menaquinol-8 [cytosol] | several | - | (NKCNECJK_02442 and NKCNECJK_02439 and NKCNECJK_02440) or (NKCNECJK_04490 and NKCNECJK_04488 and NKCNECJK_04491) | -
POX: pyruvate oxidase | H2O + pyruvate + ubiquinone-8 -> acetate + CO2 + ubiquinol-8 | cytosol | - | NKCNECJK_03053 | -
GLCDpp: Glucose dehydrogenase (ubiquinone-8 as acceptor) (periplasm) | D-glucopyranose [periplasm] + H2O [periplasm] + ubiquinone-8 [cytosol] -> D-gluconate [periplasm] + hydron [periplasm] + ubiquinol-8 [cytosol] | several | - | NKCNECJK_03777 or NKCNECJK_03089 | -
L_LACD2: L-Lactate dehydrogenase (ubiquinone) | (S)-lactate + ubiquinone-8 -> pyruvate + ubiquinol-8 | cytosol | 1.1.2.3 | (NKCNECJK_03597 and NKCNECJK_03599 and NKCNECJK_03598) or NKCNECJK_00115 | -
LDH_D2: D-lactate dehydrogenase | (R)-lactate + ubiquinone-8 -> pyruvate + ubiquinol-8 | cytosol | - | NKCNECJK_01701 | -
QMO2: quinol monooxygenase (Ubiquinol-8) | 2 dioxygen + ubiquinol-8 -> 2 hydron + 2 superoxide + ubiquinone-8 | cytosol | - | NKCNECJK_00690 | -
SUCDi: succinate dehydrogenase (irreversible) | ubiquinone-8 + succinate(2-) -> fumarate(2-) + ubiquinol-8 | cytosol | - | NKCNECJK_03220 and NKCNECJK_03219 and NKCNECJK_03218 and NKCNECJK_03217 | -

Genes: NKCNECJK_01590, NKCNECJK_01591, NKCNECJK_01592, NKCNECJK_00322, NKCNECJK_03053, NKCNECJK_02828, NKCNECJK_02929, NKCNECJK_03855, NKCNECJK_04672, NKCNECJK_02343, NKCNECJK_02342, NKCNECJK_02344, NKCNECJK_02345, NKCNECJK_03029, NKCNECJK_03028, NKCNECJK_03030, NKCNECJK_03863, NKCNECJK_03865, NKCNECJK_04399, NKCNECJK_00378, NKCNECJK_00379, NKCNECJK_02330, NKCNECJK_02329, NKCNECJK_02936, NKCNECJK_02937, NKCNECJK_02042, NKCNECJK_02041, NKCNECJK_04651, NKCNECJK_04659, NKCNECJK_04657, NKCNECJK_04655, NKCNECJK_04656, NKCNECJK_04658, NKCNECJK_04652, NKCNECJK_04654, NKCNECJK_04653, NKCNECJK_03777, NKCNECJK_03089, NKCNECJK_02952, NKCNECJK_02951, NKCNECJK_02953, NKCNECJK_00719, NKCNECJK_00716, NKCNECJK_00717, NKCNECJK_00718, NKCNECJK_02947, NKCNECJK_02946, NKCNECJK_03199, NKCNECJK_03200, NKCNECJK_03198, NKCNECJK_03599, NKCNECJK_03597, NKCNECJK_03598, NKCNECJK_00115, NKCNECJK_00691, NKCNECJK_01355, NKCNECJK_01701, NKCNECJK_00690, NKCNECJK_01161, NKCNECJK_01160, NKCNECJK_01159, NKCNECJK_01163, NKCNECJK_01162, NKCNECJK_01164, NKCNECJK_03474, NKCNECJK_03475, NKCNECJK_03477, NKCNECJK_03476, NKCNECJK_03220, NKCNECJK_03219, NKCNECJK_03218, NKCNECJK_03217, NKCNECJK_00950, NKCNECJK_01556, NKCNECJK_01558, NKCNECJK_01551, NKCNECJK_01553, NKCNECJK_01557, NKCNECJK_01547, NKCNECJK_01559, NKCNECJK_01548, NKCNECJK_01552, NKCNECJK_01554, NKCNECJK_01549, NKCNECJK_01555, NKCNECJK_01550, NKCNECJK_03864, NKCNECJK_03862, NKCNECJK_04490, NKCNECJK_04488, NKCNECJK_04491, NKCNECJK_02442, NKCNECJK_02439, NKCNECJK_02440